# Metabolic pathways - Nocardia yamanashiensis (part 4 of 10)
KEGG pathway nya01100
Organism: Nocardia yamanashiensis (Prokaryotes > Bacteria > Actinomycetota > Nocardia)
Genes are placed on KEGG's reference pathway by orthology. The organism may not use every step.

Galactofuranan biosynthesis, decaprenyl phosphate + UDP-GlcNAc (+ dTDP-Rha/UDP-Galf) => GL-5 (module M00888, complete in this genome):
2. GlcNAc-pyrophosphoryldecaprenol + dTDP-L-rhamnose <=> Rhamnosyl-N-acetyl-glucosaminyl-decaprenyl diphosphate. dTDP-L-rhamnose + GlcNAc-pyrophosphoryldecaprenol <=> dTDP + Rhamnosyl-N-acetyl-glucosaminyl-decaprenyl diphosphate (R12077, EC 2.4.1.289). Catalysed by N-acetylglucosaminyl-diphospho-decaprenol L-rhamnosyltransferase: LTV02_20735.
3. Rhamnosyl-N-acetyl-glucosaminyl-decaprenyl diphosphate + UDP-alpha-D-galactofuranose <=> Glycolipid 3. UDP-alpha-D-galactofuranose + Rhamnosyl-N-acetyl-glucosaminyl-decaprenyl diphosphate <=> UDP + Glycolipid 3 (R12078, EC 2.4.1.287). Catalysed by rhamnopyranosyl-N-acetylglucosaminyl-diphospho-decaprenol beta-1,3/1,4-galactofuranosyltransferase: LTV02_30550.
4. Glycolipid 3 <=> Glycolipid 4. UDP-alpha-D-galactofuranose + Glycolipid 3 <=> UDP + Glycolipid 4 (R12079, EC 2.4.1.287). Catalysed by rhamnopyranosyl-N-acetylglucosaminyl-diphospho-decaprenol beta-1,3/1,4-galactofuranosyltransferase: LTV02_30550.
5. Glycolipid 4 <=> Glycolipid 5. UDP-alpha-D-galactofuranose + Glycolipid 4 <=> UDP + Glycolipid 5 (R12080, EC 2.4.1.288). Catalysed by galactofuranosylgalactofuranosylrhamnosyl-N-acetylglucosaminyl-diphospho-decaprenol beta-1,5/1,6-galactofuranosyltransferase: LTV02_30600, LTV02_30860.

GABA (gamma-Aminobutyrate) shunt (module M00027, complete in this genome):
1. L-Glutamate <=> 4-Aminobutanoate. L-Glutamate <=> 4-Aminobutanoate + CO2 (R00261, EC 4.1.1.15). Catalysed by glutamate decarboxylase: LTV02_28430.
2. 4-Aminobutanoate <=> Succinate semialdehyde. 4-Aminobutanoate + 2-Oxoglutarate <=> Succinate semialdehyde + L-Glutamate (R01648, EC 2.6.1.19). Catalysed by 4-aminobutyrate aminotransferase / (S)-3-amino-2-methylpropionate transaminase / 5-aminovalerate transaminase: gabT (LTV02_16925).
3. Succinate semialdehyde <=> Succinate. Succinate semialdehyde + NAD+ + H2O <=> Succinate + NADH + H+ (R00713, EC 1.2.1.16). Catalysed by succinate-semialdehyde dehydrogenase / glutarate-semialdehyde dehydrogenase: LTV02_10730, LTV02_13910, LTV02_16930, LTV02_23365, LTV02_29730. Alternatively: Succinate semialdehyde + NADP+ + H2O <=> Succinate + NADPH + H+ (R00714, EC 1.2.1.16, 1.2.1.79). Catalysed by succinate-semialdehyde dehydrogenase / glutarate-semialdehyde dehydrogenase: LTV02_10730, LTV02_13910, LTV02_16930, LTV02_23365, LTV02_29730.

Methionine degradation (module M00035, complete in this genome):
1. L-Methionine <=> S-Adenosyl-L-methionine. Orthophosphate + Diphosphate + S-Adenosyl-L-methionine <=> ATP + L-Methionine + H2O (R00177, EC 2.5.1.6). Catalysed by S-adenosylmethionine synthetase: metK (LTV02_06765).
2. S-Adenosyl-L-methionine <=> S-Adenosyl-L-homocysteine. S-Adenosyl-L-methionine + DNA cytosine <=> S-Adenosyl-L-homocysteine + 5-Methylcytosine in DNA (R04858, EC 2.1.1.37). Catalysed by DNA (cytosine-5)-methyltransferase 1: LTV02_00785, LTV02_00790, dcm (LTV02_30460).
3. S-Adenosyl-L-homocysteine <=> L-Homocysteine. S-Adenosyl-L-homocysteine + H2O <=> Adenosine + L-Homocysteine (R00192, EC 3.13.2.1). Catalysed by adenosylhomocysteinase: ahcY (LTV02_20630).
4. L-Serine + L-Homocysteine <=> L-Cystathionine. L-Serine + L-Homocysteine <=> L-Cystathionine + H2O (R01290, EC 4.2.1.22). Catalysed by cystathionine beta-synthase: LTV02_21945, LTV02_22430, LTV02_29485.

Adenine ribonucleotide biosynthesis, IMP => ADP,ATP (module M00049, complete in this genome):
1. IMP <=> N6-(1,2-Dicarboxyethyl)-AMP. GTP + IMP + L-Aspartate <=> GDP + Orthophosphate + N6-(1,2-Dicarboxyethyl)-AMP (R01135, EC 6.3.4.4). Catalysed by adenylosuccinate synthase: LTV02_06645, LTV02_33275.
2. N6-(1,2-Dicarboxyethyl)-AMP <=> AMP. N6-(1,2-Dicarboxyethyl)-AMP <=> Fumarate + AMP (R01083, EC 4.3.2.2). Catalysed by adenylosuccinate lyase: purB.
3. AMP <=> ADP. ATP + AMP <=> 2 ADP (R00127, EC 2.7.4.3). Catalysed by adenylate kinase: LTV02_26230, LTV02_27095.
4. ADP <=> ATP. ATP + NDP <=> ADP + Nucleoside triphosphate (R00331, EC 2.7.4.6). Catalysed by nucleoside-diphosphate kinase: ndk.

Histidine degradation, histidine => N-formiminoglutamate => glutamate (module M00045, complete in this genome):
1. L-Histidine <=> Urocanate. L-Histidine <=> Urocanate + Ammonia (R01168, EC 4.3.1.3). Catalysed by histidine ammonia-lyase: LTV02_17750.
2. Urocanate <=> 4-Imidazolone-5-propanoate. 4-Imidazolone-5-propanoate <=> Urocanate + H2O (R02914, EC 4.2.1.49). Catalysed by urocanate hydratase: LTV02_13955.
3. 4-Imidazolone-5-propanoate <=> N-Formimino-L-glutamate. 4-Imidazolone-5-propanoate + H2O <=> N-Formimino-L-glutamate (R02288, EC 3.5.2.7). Catalysed by imidazolonepropionase: hutI (LTV02_13945).
4. N-Formimino-L-glutamate <=> N-Formyl-L-glutamate. Reaction R02286. No gene is listed for this step.
5. N-Formyl-L-glutamate <=> L-Glutamate. Reaction R00525. No gene is listed for this step.
Alternative to steps 4-5: N-Formimino-L-glutamate <=> L-Glutamate. N-Formimino-L-glutamate + H2O <=> L-Glutamate + Formamide (R02285, EC 3.5.3.8). Catalysed by formiminoglutamase: hutG (LTV02_13940).

UDP-Glc biosynthesis, Glc => UDP-Glc (module M00549, complete in this genome):
1. alpha-D-Glucose <=> alpha-D-Glucose 6-phosphate. Reaction R01786 (LTV02_24750, LTV02_34375, LTV02_37085), as in step 1 of module M00001. Alternatively: Reaction R02189 (LTV02_04485), as in step 1 of module M00001.
2. alpha-D-Glucose 6-phosphate <=> D-Glucose 1-phosphate. D-Glucose 1-phosphate <=> alpha-D-Glucose 6-phosphate (R00959, EC 5.4.2.2). Catalysed by phosphoglucomutase: pgm (LTV02_19385).
3. D-Glucose 1-phosphate <=> UDP-glucose. UTP + D-Glucose 1-phosphate <=> Diphosphate + UDP-glucose (R00289, EC 2.7.7.9). Catalysed by UTP--glucose-1-phosphate uridylyltransferase: LTV02_23145, LTV02_34620.

Betaine biosynthesis, choline => betaine (module M00555, complete in this genome):
1. Choline <=> Betaine aldehyde. Choline + Oxygen <=> Betaine aldehyde + Hydrogen peroxide (R01022, EC 1.1.3.17). Catalysed by choline oxidase: LTV02_18365.
2. Betaine aldehyde <=> Betaine. Betaine aldehyde + NAD+ + H2O <=> Betaine + NADH + 2 H+ (R02565, EC 1.2.1.8). Catalysed by betaine-aldehyde dehydrogenase: LTV02_16910, LTV02_18375. Alternatively: Betaine aldehyde + NADP+ + H2O <=> Betaine + NADPH + 2 H+ (R02566, EC 1.2.1.8). Catalysed by betaine-aldehyde dehydrogenase: LTV02_16910, LTV02_18375. Alternatively: Betaine aldehyde + Oxygen + H2O <=> Betaine + Hydrogen peroxide (R08211, EC 1.1.3.17). Catalysed by choline oxidase: LTV02_18365.

Glycine cleavage system (module M00621, complete in this genome):
1. Glycine + Lipoylprotein <=> [Protein]-S8-aminomethyldihydrolipoyllysine + CO2 (R03425, EC 1.4.4.2). Catalysed by glycine cleavage system P protein (glycine dehydrogenase): gcvP (LTV02_14315).
2. [Protein]-S8-aminomethyldihydrolipoyllysine + Tetrahydrofolate <=> Dihydrolipoylprotein + 5,10-Methylenetetrahydrofolate + Ammonia (R04125, EC 2.1.2.10). Catalysed by glycine cleavage system T protein (aminomethyltransferase): gcvT (LTV02_33925).
3. Dihydrolipoylprotein <=> Lipoylprotein. Dihydrolipoylprotein + NAD+ <=> Lipoylprotein + NADH + H+ (R03815, EC 1.8.1.4). Catalysed by dihydrolipoyl dehydrogenase: lpdA.
4. From the substrate of step 2: Glycine + Tetrahydrofolate <=> Ammonia + 5,10-Methylenetetrahydrofolate. Glycine + Tetrahydrofolate + NAD+ <=> 5,10-Methylenetetrahydrofolate + Ammonia + CO2 + NADH + H+ (R01221, EC 1.4.1.27). Catalysed by glycine cleavage system P protein (glycine dehydrogenase): gcvP; dihydrolipoyl dehydrogenase: lpdA; glycine cleavage system T protein (aminomethyltransferase): gcvT; glycine cleavage system H protein: gcvH (LTV02_14340).

Leucine biosynthesis, 2-oxoisovalerate => 2-oxoisocaproate (module M00432, complete in this genome):
1. 3-Methyl-2-oxobutanoic acid + Acetyl-CoA <=> alpha-Isopropylmalate. alpha-Isopropylmalate + CoA <=> Acetyl-CoA + 3-Methyl-2-oxobutanoic acid + H2O (R01213, EC 2.3.3.13). Catalysed by 2-isopropylmalate synthase: leuA (LTV02_30055).
2. alpha-Isopropylmalate => (2R,3S)-3-Isopropylmalate. alpha-Isopropylmalate <=> 2-Isopropylmaleate + H2O (R03968, EC 4.2.1.33). Catalysed by 3-isopropylmalate/(R)-2-methylmalate dehydratase large subunit: leuC (LTV02_00960); 3-isopropylmalate/(R)-2-methylmalate dehydratase small subunit: leuD (LTV02_00965). Then: (2R,3S)-3-Isopropylmalate <=> 2-Isopropylmaleate + H2O (R04001, EC 4.2.1.33). Catalysed by 3-isopropylmalate/(R)-2-methylmalate dehydratase large subunit: leuC; 3-isopropylmalate/(R)-2-methylmalate dehydratase small subunit: leuD.
3. (2R,3S)-3-Isopropylmalate <=> 4-Methyl-2-oxopentanoate. (2R,3S)-3-Isopropylmalate + NAD+ <=> (2S)-2-Isopropyl-3-oxosuccinate + NADH + H+ (R04426, EC 1.1.1.85). Catalysed by 3-isopropylmalate dehydrogenase: LTV02_00920, LTV02_35325. Then: 4-Methyl-2-oxopentanoate + CO2 <=> (2S)-2-Isopropyl-3-oxosuccinate (R01652). Non-enzymatic.

dTDP-L-Rha biosynthesis, Glc-1P => dTDP-L-Rha (module M00793, complete in this genome):
1. D-Glucose 1-phosphate <=> dTDP-glucose. dTTP + D-Glucose 1-phosphate <=> Diphosphate + dTDP-glucose (R02328, EC 2.7.7.24). Catalysed by glucose-1-phosphate thymidylyltransferase: rfbA (LTV02_30635).
2. dTDP-glucose <=> dTDP-4-oxo-6-deoxy-D-glucose. dTDP-glucose <=> dTDP-4-oxo-6-deoxy-D-glucose + H2O (R06513, EC 4.2.1.46). Catalysed by dTDP-glucose 4,6-dehydratase: rfbB (LTV02_30620).
3. dTDP-4-oxo-6-deoxy-D-glucose <=> dTDP-4-dehydro-beta-L-rhamnose (R06514, EC 5.1.3.13). Catalysed by dTDP-4-dehydrorhamnose 3,5-epimerase: rfbC (LTV02_14435), LTV02_30640.
4. dTDP-4-dehydro-beta-L-rhamnose <=> dTDP-L-rhamnose. dTDP-L-rhamnose + NADP+ <=> dTDP-4-dehydro-beta-L-rhamnose + NADPH + H+ (R02777, EC 1.1.1.133). Catalysed by dTDP-4-dehydrorhamnose reductase: rfbD (LTV02_20740).

Glycogen biosynthesis, glucose-1P => glycogen/starch (module M00854, complete in this genome):
1. D-Glucose 1-phosphate <=> UDP-glucose. Reaction R00289 (LTV02_23145, LTV02_34620), as in step 3 of module M00549.
2. UDP-glucose <=> Amylose. UDP-glucose + Amylose <=> UDP + Amylose (R00292, EC 2.4.1.11). Catalysed by glycogen synthase: LTV02_00200.
3. From the substrate of step 1: D-Glucose 1-phosphate <=> ADP-glucose. ATP + D-Glucose 1-phosphate <=> Diphosphate + ADP-glucose (R00948, EC 2.7.7.27). Catalysed by glucose-1-phosphate adenylyltransferase: glgC (LTV02_21190).
4. ADP-glucose <=> Amylose. Reaction R02421. No gene is listed for this step.
5. Amylose <=> Starch (R02110, EC 2.4.1.18). Catalysed by 1,4-alpha-glucan branching enzyme: glgB (LTV02_36135); 1,4-alpha-glucan branching enzyme: LTV02_00205.

Lipoic acid biosynthesis, plants and bacteria, octanoyl-ACP => dihydrolipoyl-E2/H (module M00881, complete in this genome):
1. Octanoyl-[acp] <=> [Lipoyl-carrier protein E2]-N6-octanoyl-L-lysine. Octanoyl-[acp] + Lipoyl-carrier protein E2 <=> [Lipoyl-carrier protein E2]-N6-octanoyl-L-lysine + Acyl-carrier protein (R12427, EC 2.3.1.181). Catalysed by lipoyl(octanoyl) transferase: lipB (LTV02_17405).
2. [Lipoyl-carrier protein E2]-N6-octanoyl-L-lysine <=> Enzyme N6-(dihydrolipoyl)lysine. [Lipoyl-carrier protein E2]-N6-octanoyl-L-lysine + [Fe-S] cluster scaffold protein carrying a [4Fe-4S]2+ cluster + 2 S-Adenosyl-L-methionine + 2 Reduced [2Fe-2S] ferredoxin + 8 H+ <=> Enzyme N6-(dihydrolipoyl)lysine + [Fe-S] cluster scaffold protein + 2 Hydrogen sulfide + 4 Fe2+ + 2 L-Methionine + 2 5'-Deoxyadenosine + 2 Oxidized [2Fe-2S] ferredoxin (R12423, EC 2.8.1.8). Catalysed by lipoyl synthase: lipA (LTV02_17410).
3. From the substrate of step 1: Octanoyl-[acp] <=> [Glycine cleavage system H]-N6-octanoyl-L-lysine. Octanoyl-[acp] + Glycine cleavage system H <=> [Glycine cleavage system H]-N6-octanoyl-L-lysine + Acyl-carrier protein (R12428, EC 2.3.1.181). Catalysed by lipoyl(octanoyl) transferase: lipB.
4. [Glycine cleavage system H]-N6-octanoyl-L-lysine <=> Dihydrolipoylprotein. [Glycine cleavage system H]-N6-octanoyl-L-lysine + [Fe-S] cluster scaffold protein carrying a [4Fe-4S]2+ cluster + 2 S-Adenosyl-L-methionine + 2 Reduced [2Fe-2S] ferredoxin + 8 H+ <=> Dihydrolipoylprotein + [Fe-S] cluster scaffold protein + 2 Hydrogen sulfide + 4 Fe2+ + 2 L-Methionine + 2 5'-Deoxyadenosine + 2 Oxidized [2Fe-2S] ferredoxin (R12424, EC 2.8.1.8). Catalysed by lipoyl synthase: lipA.

Serine biosynthesis, glycerate-3P => serine (module M00020, complete in this genome):
1. 3-Phospho-D-glycerate <=> 3-Phosphonooxypyruvate. 3-Phospho-D-glycerate + NAD+ <=> 3-Phosphonooxypyruvate + NADH + H+ (R01513, EC 1.1.1.95). Catalysed by D-3-phosphoglycerate dehydrogenase / 2-oxoglutarate reductase: serA (LTV02_00910).
2. 3-Phosphonooxypyruvate <=> O-Phospho-L-serine. O-Phospho-L-serine + 2-Oxoglutarate <=> 3-Phosphonooxypyruvate + L-Glutamate (R04173, EC 2.6.1.52). Catalysed by phosphoserine aminotransferase: serC (LTV02_27895).
3. O-Phospho-L-serine <=> L-Serine. O-Phospho-L-serine + H2O <=> L-Serine + Orthophosphate (R00582, EC 3.1.3.3). Catalysed by phosphoserine phosphatase: serB (LTV02_00075).

C10-C20 isoprenoid biosynthesis, bacteria (module M00364, complete in this genome):
1. Dimethylallyl diphosphate + Isopentenyl diphosphate <=> Geranyl diphosphate. Dimethylallyl diphosphate + Isopentenyl diphosphate <=> Diphosphate + Geranyl diphosphate (R01658, EC 2.5.1.1). Catalysed by geranylgeranyl diphosphate synthase, type I: LTV02_10780, LTV02_16495, LTV02_17135, LTV02_17155, LTV02_17160, LTV02_19020, LTV02_19170, LTV02_34420.
2. Geranyl diphosphate + Isopentenyl diphosphate <=> trans,trans-Farnesyl diphosphate. Geranyl diphosphate + Isopentenyl diphosphate <=> Diphosphate + trans,trans-Farnesyl diphosphate (R02003, EC 2.5.1.10). Catalysed by geranylgeranyl diphosphate synthase, type I: LTV02_10780, LTV02_16495, LTV02_17135, LTV02_17155, LTV02_17160, LTV02_19020, LTV02_19170, LTV02_34420.
3. trans,trans-Farnesyl diphosphate + Isopentenyl diphosphate <=> Geranylgeranyl diphosphate. trans,trans-Farnesyl diphosphate + Isopentenyl diphosphate <=> Diphosphate + Geranylgeranyl diphosphate (R02061, EC 2.5.1.29). Catalysed by geranylgeranyl diphosphate synthase, type I: LTV02_10780, LTV02_16495, LTV02_17135, LTV02_17155, LTV02_17160, LTV02_19020, LTV02_19170, LTV02_34420.

Acylglycerol degradation (module M00098, complete in this genome):
1. Triacylglycerol <=> 1,2-Diacyl-sn-glycerol. Triacylglycerol + H2O <=> 1,2-Diacyl-sn-glycerol + Fatty acid (R02250, EC 3.1.1.3). Catalysed by triacylglycerol lipase: LTV02_00770, LTV02_07360, LTV02_29240.
2. 1,2-Diacyl-sn-glycerol <=> 1-Acylglycerol. 1,2-Diacyl-sn-glycerol + H2O <=> 1-Acylglycerol + Fatty acid (R02687, EC 3.1.1.3). Catalysed by triacylglycerol lipase: LTV02_00770, LTV02_07360, LTV02_29240.
3. 1-Acylglycerol <=> Glycerol. 1-Acylglycerol + H2O <=> Glycerol + Fatty acid (R01351, EC 3.1.1.23). Catalysed by acylglycerol lipase: LTV02_17510.

Propanoyl-CoA metabolism, propanoyl-CoA => succinyl-CoA (module M00741, complete in this genome):
1. Propanoyl-CoA <=> (S)-Methylmalonyl-CoA. ATP + Propanoyl-CoA + HCO3- <=> ADP + Orthophosphate + (S)-Methylmalonyl-CoA (R01859, EC 6.4.1.3). Catalysed by acetyl-CoA/propionyl-CoA/long-chain acyl-CoA carboxylase, biotin carboxylase, biotin carboxyl carrier protein: LTV02_25835; acetyl-CoA/propionyl-CoA carboxylase carboxyl transferase subunit: LTV02_18075; propionyl-CoA/long-chain acyl-CoA carboxylase carboxyl transferase subunit: LTV02_25860.
2. (S)-Methylmalonyl-CoA <=> (R)-Methylmalonyl-CoA. (R)-Methylmalonyl-CoA <=> (S)-Methylmalonyl-CoA (R02765, EC 5.1.99.1). Catalysed by methylmalonyl-CoA/ethylmalonyl-CoA epimerase: mce (LTV02_36105).
3. (R)-Methylmalonyl-CoA <=> Succinyl-CoA (R00833, EC 5.4.99.2). Catalysed by methylmalonyl-CoA mutase: LTV02_09270, scpA (LTV02_09275).

Dissimilatory nitrate reduction, nitrate => ammonia (module M00530, complete in this genome):
1. Nitrate <=> Nitrite. Nitrite + Acceptor + H2O <=> Nitrate + Reduced acceptor (R00798, EC 1.7.99.-). Catalysed by nitrate reductase / nitrite oxidoreductase, alpha subunit: LTV02_00305, LTV02_20240; nitrate reductase / nitrite oxidoreductase, beta subunit: narH (LTV02_00310), narH (LTV02_20245); nitrate reductase gamma subunit: narI (LTV02_00320), LTV02_17055, narI (LTV02_20255). Alternatively: Nitrate + Hydroquinone <=> Nitrite + Quinone + H2O (R09497, EC 1.7.5.1). Catalysed by nitrate reductase / nitrite oxidoreductase, alpha subunit: LTV02_00305, LTV02_20240; nitrate reductase / nitrite oxidoreductase, beta subunit: narH; nitrate reductase gamma subunit: narI, LTV02_17055.
2. Nitrite <=> Ammonia. Ammonia + 3 NAD+ + 2 H2O <=> Nitrite + 3 NADH + 3 H+ (R00787, EC 1.7.1.15). Catalysed by nitrite reductase (NADH) large subunit: nirB (LTV02_20330); nitrite reductase (NADH) small subunit: nirD (LTV02_20325).

Pyruvate oxidation, pyruvate => acetyl-CoA (module M00307, complete in this genome):
1. Pyruvate + Thiamin diphosphate => 2-(alpha-Hydroxyethyl)thiamine diphosphate. Pyruvate + Thiamin diphosphate <=> 2-(alpha-Hydroxyethyl)thiamine diphosphate + CO2 (R00014, EC 1.2.4.1, 2.2.1.6). Catalysed by pyruvate dehydrogenase E1 component: aceE (LTV02_18050); acetolactate synthase I/II/III large subunit: LTV02_00730, LTV02_17095, LTV02_32560; acetolactate synthase I/III small subunit: ilvN.
2. 2-(alpha-Hydroxyethyl)thiamine diphosphate + Enzyme N6-(lipoyl)lysine <=> [Dihydrolipoyllysine-residue acetyltransferase] S-acetyldihydrolipoyllysine + Thiamin diphosphate (R03270, EC 1.2.4.1). Catalysed by pyruvate dehydrogenase E1 component: aceE.
3. [Dihydrolipoyllysine-residue acetyltransferase] S-acetyldihydrolipoyllysine => Acetyl-CoA + Enzyme N6-(dihydrolipoyl)lysine. Acetyl-CoA + Enzyme N6-(dihydrolipoyl)lysine <=> CoA + [Dihydrolipoyllysine-residue acetyltransferase] S-acetyldihydrolipoyllysine (R02569, EC 2.3.1.12). Catalysed by pyruvate dehydrogenase E2 component (dihydrolipoyllysine-residue acetyltransferase): sucB (LTV02_17390).
Alternative to steps 1-3: Pyruvate <=> Acetyl-CoA. Pyruvate + CoA + NAD+ <=> Acetyl-CoA + CO2 + NADH + H+ (R00209, EC 1.2.1.104). Catalysed by pyruvate dehydrogenase E1 component: aceE; dihydrolipoyl dehydrogenase: lpdA; pyruvate dehydrogenase E2 component (dihydrolipoyllysine-residue acetyltransferase): sucB. Alternatively: 2 Reduced ferredoxin + Acetyl-CoA + CO2 + 2 H+ <=> 2 Oxidized ferredoxin + Pyruvate + CoA (R01196, EC 1.2.7.11). Catalysed by 2-oxoglutarate/2-oxoacid ferredoxin oxidoreductase subunit alpha: LTV02_06395; 2-oxoglutarate/2-oxoacid ferredoxin oxidoreductase subunit beta: LTV02_06400.
4. Enzyme N6-(dihydrolipoyl)lysine <=> Enzyme N6-(lipoyl)lysine. Reaction R07618 (lpdA), as in step 6 of module M00009.

GDP-Man biosynthesis, Fru-6P => GDP-Man (module M01000, complete in this genome):
1. D-Fructose 6-phosphate <=> D-Mannose 6-phosphate. D-Mannose 6-phosphate <=> D-Fructose 6-phosphate (R00772, EC 5.3.1.8). Catalysed by mannose-6-phosphate isomerase: manA (LTV02_20700).
2. D-Mannose 6-phosphate <=> D-Mannose 1-phosphate (R01818, EC 5.4.2.8). Catalysed by phosphomannomutase: LTV02_20690, LTV02_25975.
3. D-Mannose 1-phosphate <=> GDP-mannose. GTP + D-Mannose 1-phosphate <=> Diphosphate + GDP-mannose (R00885, EC 2.7.7.13). Catalysed by mannose-1-phosphate guanylyltransferase: LTV02_20730.

GABA biosynthesis, eukaryotes, putrescine => GABA (module M00135, complete in this genome):
1. Putrescine <=> N-Acetylputrescine. Reaction R01156. No gene is listed for this step.
2. N-Acetylputrescine <=> N4-Acetylaminobutanal. N-Acetylputrescine + H2O + Oxygen <=> N4-Acetylaminobutanal + Ammonia + Hydrogen peroxide (R04025, EC 1.4.3.4). Catalysed by monoamine oxidase: LTV02_03890, LTV02_16285, LTV02_16425, LTV02_19880.
3. N4-Acetylaminobutanal <=> 4-Acetamidobutanoate. N4-Acetylaminobutanal + NAD+ + H2O <=> 4-Acetamidobutanoate + NADH + H+ (R05050, EC 1.2.1.3). Catalysed by aldehyde dehydrogenase (NAD+): LTV02_08665, LTV02_23000, LTV02_29795, LTV02_32745.
4. 4-Acetamidobutanoate <=> 4-Aminobutanoate. Reaction R01987. No gene is listed for this step.

Phosphate acetyltransferase-acetate kinase pathway, acetyl-CoA => acetate (module M00579, complete in this genome):
1. Acetyl-CoA <=> Acetyl phosphate. Acetyl-CoA + Orthophosphate <=> CoA + Acetyl phosphate (R00230, EC 2.3.1.8). Catalysed by phosphate acetyltransferase: pta (LTV02_33375).
2. Acetyl phosphate <=> Acetate. ATP + Acetate <=> ADP + Acetyl phosphate (R00315, EC 2.7.2.1). Catalysed by acetate kinase: LTV02_33380.

Proline degradation, proline => glutamate (module M00970, complete in this genome):
1. L-Proline <=> (S)-1-Pyrroline-5-carboxylate. L-Proline + Quinone <=> (S)-1-Pyrroline-5-carboxylate + Hydroquinone (R01253, EC 1.5.5.2). Catalysed by proline dehydrogenase: LTV02_11020, LTV02_21335.
2. (S)-1-Pyrroline-5-carboxylate <=> L-Glutamate 5-semialdehyde. L-Glutamate 5-semialdehyde <=> (S)-1-Pyrroline-5-carboxylate + H2O (R03314). Non-enzymatic.
3. L-Glutamate 5-semialdehyde <=> L-Glutamate. L-Glutamate 5-semialdehyde + NADP+ + H2O <=> L-Glutamate + NADPH + H+ (R13148, EC 1.2.1.88). Catalysed by 1-pyrroline-5-carboxylate dehydrogenase: pruA (LTV02_11015), pruA (LTV02_21340).

UDP-Galf biosynthesis, UDP-Glc => UDP-Galf (module M01004, complete in this genome):
1. UDP-glucose <=> UDP-alpha-D-galactose (R00291, EC 5.1.3.2). Catalysed by UDP-glucose 4-epimerase: galE (LTV02_03635), LTV02_19870, LTV02_24650.
2. UDP-alpha-D-galactose <=> UDP-alpha-D-galactofuranose (R00505, EC 5.4.99.9). Catalysed by UDP-galactopyranose mutase: glf (LTV02_30865).

Reductive citrate cycle (Arnon-Buchanan cycle) (module M00173, partly present):
1. Acetyl-CoA <=> Pyruvate. Reaction R01196 (LTV02_06395, LTV02_06400), as in the alternative to steps 1-3 of module M00307.
2. Pyruvate <=> Phosphoenolpyruvate. ATP + Pyruvate + H2O <=> AMP + Phosphoenolpyruvate + Orthophosphate (R00199, EC 2.7.9.2). Catalysed by pyruvate, water dikinase: LTV02_18460. Alternatively: ATP + Pyruvate + Orthophosphate <=> AMP + Phosphoenolpyruvate + Diphosphate (R00206, EC 2.7.9.1). Catalysed by pyruvate, orthophosphate dikinase: LTV02_38510.
3. Phosphoenolpyruvate <=> Oxaloacetate. Orthophosphate + Oxaloacetate <=> H2O + Phosphoenolpyruvate + CO2 (R00345, EC 4.1.1.31). Catalysed by phosphoenolpyruvate carboxylase: ppc (LTV02_03655).
Alternative to steps 2-3: Pyruvate <=> Oxaloacetate. ATP + Pyruvate + HCO3- <=> ADP + Orthophosphate + Oxaloacetate (R00344, EC 6.4.1.1). Catalysed by pyruvate carboxylase: LTV02_01100.
4. Oxaloacetate <=> (S)-Malate. Reaction R00342 (LTV02_06360), as in step 10 of module M00009.
5. (S)-Malate <=> Fumarate. Reaction R01082 (LTV02_13825, LTV02_21645), as in step 9 of module M00009.
6. Fumarate <=> Succinate. Reaction R02164 (LTV02_12310, sdhA, LTV02_32015, LTV02_26055, LTV02_32010, sdhC, LTV02_26045), as in step 8 of module M00009.
7. Succinate <=> Succinyl-CoA. Reaction R00405 (sucD, sucC), as in step 7 of module M00009.
8. Succinyl-CoA <=> 2-Oxoglutarate. Reaction R01197 (LTV02_06395, LTV02_06400), as in the alternative to steps 4-5 of module M00009.
9. 2-Oxoglutarate <=> Isocitrate. Reaction R00267 (LTV02_26250), as in step 3 of module M00009.
10. Isocitrate <=> cis-Aconitate. Reaction R01900 (LTV02_08775), as in step 2 of module M00009.
11. cis-Aconitate <=> Citrate. Reaction R01325 (LTV02_08775), as in step 2 of module M00009.
12. Citrate <=> (3S)-Citryl-CoA. Reaction R01322. No gene is listed for this step.
13. (3S)-Citryl-CoA <=> Oxaloacetate + Acetyl-CoA. Reaction R00354. No gene is listed for this step.

Meromycolic acid biosynthesis, initiation and elongation FAS II (KasA and KasB) (module M00886, partly present):
1. Acetyl-CoA <=> Malonyl-CoA. Reaction R00742 (LTV02_25835, LTV02_18075), as in step 1 of module M00885.
2. Malonyl-CoA + Acyl-carrier protein <=> Malonyl-[acyl-carrier protein]. Reaction R01626 (LTV02_09675, LTV02_18060, LTV02_28565, LTV02_37320), as in step 2 of module M00885.
3. Long-chain acyl-CoA + Malonyl-[acyl-carrier protein] => Long-chain 3-oxoacyl-[acyl-carrier protein]. Reaction R13257 (LTV02_04610, LTV02_33155, LTV02_33715), as in step 3 of module M00885.
4. From the product of step 2: Long-chain acyl-[acyl-carrier protein] + Malonyl-[acyl-carrier protein] => Long-chain 3-oxoacyl-[acyl-carrier protein]. Reaction R13258 (LTV02_03220, LTV02_10585, LTV02_18070, LTV02_36510), as in step 4 of module M00885.
5. Long-chain 3-oxoacyl-[acyl-carrier protein] => Long-chain (3R)-3-hydroxyacyl-[acyl-carrier protein]. Reaction R13259 (fabG), as in step 5 of module M00885.
6. Long-chain (3R)-3-hydroxyacyl-[acyl-carrier protein] => Long-chain trans-2-enoyl-[acyl-carrier protein]. Reaction R13260. No gene is listed for this step.
7. Long-chain trans-2-enoyl-[acyl-carrier protein] => Long-chain acyl-[acyl-carrier protein]. Reaction R13261 (fabI), as in step 7 of module M00885.
8. From the product of step 2: Very-long-chain acyl-[acyl-carrier protein] + Malonyl-[acyl-carrier protein] => Very-long-chain 3-oxoacyl-[acyl-carrier protein]. Reaction R13262 (LTV02_03220, LTV02_10585, LTV02_18070, LTV02_36510), as in step 8 of module M00885.
9. Very-long-chain 3-oxoacyl-[acyl-carrier protein] => Very-long-chain (3R)-3-hydroxyacyl-[acyl-carrier protein]. Reaction R13263 (fabG), as in step 9 of module M00885.
10. Very-long-chain (3R)-3-hydroxyacyl-[acyl-carrier protein] => Very-long-chain trans-2-enoyl-[acyl-carrier protein]. Reaction R13264. No gene is listed for this step.
11. Very-long-chain trans-2-enoyl-[acyl-carrier protein] => Very-long-chain acyl-[acyl-carrier protein]. Reaction R13265 (fabI), as in step 11 of module M00885.
12. From the product of step 2: Ultra-long-chain mono-unsaturated acyl-[acyl-carrier protein] + Malonyl-[acyl-carrier protein] <=> Ultra-long-chain mono-unsaturated 3-oxo-fatty acyl-[acyl-carrier protein]. Reaction R13266 (LTV02_03220, LTV02_10585, LTV02_18070, LTV02_36510), as in step 12 of module M00885.
13. Ultra-long-chain mono-unsaturated 3-oxo-fatty acyl-[acyl-carrier protein] <=> Ultra-long-chain mono-unsaturated (3R)-3-hydroxyacyl-[acyl-carrier protein]. Reaction R13267 (fabG), as in step 13 of module M00885.
14. Ultra-long-chain mono-unsaturated (3R)-3-hydroxyacyl-[acyl-carrier protein] <=> Ultra-long-chain mono-unsaturated trans-2-enoyl-[acyl-carrier protein]. Reaction R13268. No gene is listed for this step.
15. Ultra-long-chain mono-unsaturated trans-2-enoyl-[acyl-carrier protein] <=> Ultra-long-chain mono-unsaturated acyl-[acyl-carrier protein]. Reaction R13269 (fabI), as in step 15 of module M00885.
16. From the product of step 2: Ultra-long-chain di-unsaturated acyl-[acyl-carrier protein] + Malonyl-[acyl-carrier protein] <=> Ultra-long-chain di-unsaturated 3-oxo-fatty acyl-[acyl-carrier protein]. Reaction R13270. No gene is listed for this step.
17. Ultra-long-chain di-unsaturated 3-oxo-fatty acyl-[acyl-carrier protein] <=> Ultra-long-chain di-unsaturated (3R)-3-hydroxyacyl-[acyl-carrier protein]. Ultra-long-chain di-unsaturated (3R)-3-hydroxyacyl-[acyl-carrier protein] + NADP+ <=> Ultra-long-chain di-unsaturated 3-oxo-fatty acyl-[acyl-carrier protein] + NADPH + H+ (R13271, EC 1.1.1.-). Catalysed by meromycolic acid 3-oxoacyl-[acyl-carrier protein] reductase: fabG.
18. Ultra-long-chain di-unsaturated (3R)-3-hydroxyacyl-[acyl-carrier protein] <=> Ultra-long-chain di-unsaturated trans-2-enoyl-[acyl-carrier protein]. Reaction R13272. No gene is listed for this step.
19. Ultra-long-chain di-unsaturated trans-2-enoyl-[acyl-carrier protein] <=> Ultra-long-chain di-unsaturated acyl-[acyl-carrier protein]. Ultra-long-chain di-unsaturated acyl-[acyl-carrier protein] + NAD+ <=> Ultra-long-chain di-unsaturated trans-2-enoyl-[acyl-carrier protein] + NADH + H+ (R13273, EC 1.3.1.118). Catalysed by meromycolic acid enoyl-[acyl-carrier protein] reductase: fabI.

Cobalamin biosynthesis, aerobic, uroporphyrinogen III => precorrin 2 => cobyrinate a,c-diamide (module M00925, partly present):
1. Uroporphyrinogen III <=> Precorrin 2. Reaction R03194 (cobA, LTV02_24615), as in step 6 of module M00846.
2. Precorrin 2 <=> Precorrin 3A. S-Adenosyl-L-methionine + Precorrin 2 <=> S-Adenosyl-L-homocysteine + Precorrin 3A + H+ (R03948, EC 2.1.1.130). Catalysed by precorrin-2 C20-methyltransferase / precorrin-3B C17-methyltransferase: LTV02_13095.
3. Precorrin 3A <=> Precorrin 3B. Precorrin 3A + Oxygen + NADH + H+ <=> Precorrin 3B + NAD+ + H2O (R05217, EC 1.14.13.83). Catalysed by precorrin-3B synthase: cobG (LTV02_13065).
4. Precorrin 3B <=> Precorrin 4. S-Adenosyl-L-methionine + Precorrin 3B <=> S-Adenosyl-L-homocysteine + Precorrin 4 (R05180, EC 2.1.1.131). Catalysed by precorrin-2 C20-methyltransferase / precorrin-3B C17-methyltransferase: LTV02_13095.
5. Precorrin 4 <=> Precorrin 5. S-Adenosyl-L-methionine + Precorrin 4 <=> S-Adenosyl-L-homocysteine + Precorrin 5 (R05181, EC 2.1.1.133). Catalysed by precorrin-4/cobalt-precorrin-4 C11-methyltransferase: cobM (LTV02_23700).
6. Precorrin 5 <=> Precorrin 6X. Precorrin 6X + Acetate + S-Adenosyl-L-homocysteine <=> Precorrin 5 + S-Adenosyl-L-methionine + H2O (R05219, EC 2.1.1.152). Catalysed by precorrin-6A synthase: cobF (LTV02_23485).
7. Precorrin 6X <=> Precorrin 6Y. Precorrin 6Y + NADP+ <=> Precorrin 6X + NADPH + H+ (R05150, EC 1.3.1.54). Catalysed by precorrin-6A/cobalt-precorrin-6A reductase: LTV02_13105.
8. Precorrin 6Y <=> Precorrin 8X. 2 S-Adenosyl-L-methionine + Precorrin 6Y <=> 2 S-Adenosyl-L-homocysteine + Precorrin 8X + CO2 (R05149, EC 2.1.1.132). Catalysed by precorrin-6B C5,15-methyltransferase / cobalt-precorrin-6B C5,C15-methyltransferase: cbiE (LTV02_13325).
9. Precorrin 8X <=> Hydrogenobyrinate (R05177, EC 5.4.99.61). Catalysed by precorrin-8X/cobalt-precorrin-8 methylmutase: LTV02_13090.
10. Hydrogenobyrinate <=> Hydrogenobyrinate a,c diamide. Hydrogenobyrinate + 2 L-Glutamine + 2 ATP + 2 H2O <=> Hydrogenobyrinate a,c diamide + 2 Orthophosphate + 2 L-Glutamate + 2 ADP (R05224, EC 6.3.5.9). Catalysed by cobyrinic acid a,c-diamide synthase: LTV02_01875.
11. Hydrogenobyrinate a,c diamide <=> Cob(II)yrinate a,c diamide. Hydrogenobyrinate a,c diamide + Cobalt ion + ATP + H2O <=> Cob(II)yrinate a,c diamide + Orthophosphate + ADP + H+ (R05227, EC 6.6.1.2). Catalysed by cobaltochelatase CobN: cobN (LTV02_13055).

Methionine biosynthesis, aspartate => homoserine => methionine (module M00017, partly present):
1. L-Aspartate <=> 4-Phospho-L-aspartate. Reaction R00480 (LTV02_29955), as in step 1 of module M00016.
2. 4-Phospho-L-aspartate <=> L-Aspartate 4-semialdehyde. Reaction R02291 (LTV02_29950), as in step 2 of module M00016.
3. L-Aspartate 4-semialdehyde <=> L-Homoserine. Reaction R01773 (LTV02_25420), as in step 3 of module M00018. Alternatively: Reaction R01775 (LTV02_25420), as in step 3 of module M00018.
